# Xylene degradation - Burkholderia vietnamiensis LMG 10929
KEGG pathway bve00622
Organism: Burkholderia vietnamiensis LMG 10929 (Prokaryotes > Bacteria > Betaproteobacteria > Burkholderia)
Projected from a reference pathway through KEGG orthologs, so not all of it need apply to this organism.
Class: Metabolism > Xenobiotics biodegradation and metabolism

Benzoate degradation, benzoate => catechol / methylbenzoate => methylcatechol (module M00551, complete in this genome):
Step 1: Benzoate => (1R,6S)-1,6-Dihydroxycyclohexa-2,4-diene-1-carboxylate. Benzoate + NADH + H+ + Oxygen <=> (1R,6S)-1,6-Dihydroxycyclohexa-2,4-diene-1-carboxylate + NAD+ (R05621, EC 1.14.12.10). Catalysed by benzoate/toluate 1,2-dioxygenase subunit alpha: AK36_5308; benzoate/toluate 1,2-dioxygenase subunit beta: benB (AK36_5309); benzoate/toluate 1,2-dioxygenase reductase component: AK36_5310.
Step 2: (1R,6S)-1,6-Dihydroxycyclohexa-2,4-diene-1-carboxylate => Catechol. (1R,6S)-1,6-Dihydroxycyclohexa-2,4-diene-1-carboxylate + NAD+ <=> Catechol + NADH + CO2 + H+ (R00813, EC 1.3.1.25). Catalysed by dihydroxycyclohexadiene carboxylate dehydrogenase: AK36_5311.
Step 3: New starting compound: Toluate => cis-1,2-Dihydroxy-4-methylcyclohexa-3,5-diene-1-carboxylate. Toluate + Oxygen + NADH + H+ <=> cis-1,2-Dihydroxy-4-methylcyclohexa-3,5-diene-1-carboxylate + NAD+ (R05290, EC 1.14.12.-). Catalysed by benzoate/toluate 1,2-dioxygenase subunit alpha: AK36_5308; benzoate/toluate 1,2-dioxygenase subunit beta: benB; benzoate/toluate 1,2-dioxygenase reductase component: AK36_5310.
Step 4: cis-1,2-Dihydroxy-4-methylcyclohexa-3,5-diene-1-carboxylate => 4-Methylcatechol. cis-1,2-Dihydroxy-4-methylcyclohexa-3,5-diene-1-carboxylate + NAD+ <=> 4-Methylcatechol + CO2 + NADH + H+ (R05292, EC 1.3.1.67). Catalysed by dihydroxycyclohexadiene carboxylate dehydrogenase: AK36_5311.
Step 5: New starting compound: o-Toluate => 1,2-Dihydroxy-6-methylcyclohexa-3,5-dienecarboxylate. o-Toluate + Oxygen + NADH + H+ <=> 1,2-Dihydroxy-6-methylcyclohexa-3,5-dienecarboxylate + NAD+ (R05428, EC 1.14.12.-). Catalysed by benzoate/toluate 1,2-dioxygenase subunit alpha: AK36_5308; benzoate/toluate 1,2-dioxygenase subunit beta: benB; benzoate/toluate 1,2-dioxygenase reductase component: AK36_5310.
Step 6: 1,2-Dihydroxy-6-methylcyclohexa-3,5-dienecarboxylate => 2,3-Dihydroxytoluene. 1,2-Dihydroxy-6-methylcyclohexa-3,5-dienecarboxylate + NAD+ <=> 2,3-Dihydroxytoluene + NADH + CO2 + H+ (R05314, EC 1.3.1.68). Catalysed by dihydroxycyclohexadiene carboxylate dehydrogenase: AK36_5311.
Step 7: New starting compound: m-Methylbenzoate => 1,6-Dihydroxy-5-methylcyclohexa-2,4-dienecarboxylate. m-Methylbenzoate + NADH + Oxygen + H+ <=> 1,6-Dihydroxy-5-methylcyclohexa-2,4-dienecarboxylate + NAD+ (R05665, EC 1.14.12.-). Catalysed by benzoate/toluate 1,2-dioxygenase subunit alpha: AK36_5308; benzoate/toluate 1,2-dioxygenase subunit beta: benB; benzoate/toluate 1,2-dioxygenase reductase component: AK36_5310.
Step 8: 1,6-Dihydroxy-5-methylcyclohexa-2,4-dienecarboxylate => 2,3-Dihydroxytoluene. 1,6-Dihydroxy-5-methylcyclohexa-2,4-dienecarboxylate + NAD+ <=> 2,3-Dihydroxytoluene + CO2 + NADH + H+ (R05309, EC 1.3.1.-). Catalysed by dihydroxycyclohexadiene carboxylate dehydrogenase: AK36_5311.

Further reactions:
* 2-Hydroxy-2,4-pentadienoate => 4-Hydroxy-2-oxopentanoate. 2-Hydroxy-2,4-pentadienoate + H2O <=> 4-Hydroxy-2-oxopentanoate (R02601, EC 4.2.1.80). Catalysed by 2-keto-4-pentenoate hydratase: mhpD (AK36_3500).
* 4-Hydroxy-2-oxopentanoate => Pyruvate + Acetaldehyde. Acetaldehyde + Pyruvate <=> 4-Hydroxy-2-oxopentanoate (R00750, EC 4.1.3.39). Catalysed by 4-hydroxy 2-oxovalerate aldolase: dmpG (AK36_3502).
* Acetaldehyde <=> Acetyl-CoA. Acetaldehyde + CoA + NAD+ <=> Acetyl-CoA + NADH + H+ (R00228, EC 1.2.1.10). Catalysed by acetaldehyde dehydrogenase: AK36_3501.
* 4-Methylcatechol => 2-Hydroxy-5-methyl-cis,cis-muconic semialdehyde. 4-Methylcatechol + Oxygen <=> 2-Hydroxy-5-methyl-cis,cis-muconic semialdehyde (R05295, EC 1.13.11.2). Catalysed by catechol 2,3-dioxygenase: AK36_5077.
* 2-Hydroxy-5-methyl-cis,cis-muconate <=> 2-Oxo-5-methyl-cis-muconate (R05389, EC 5.3.2.6). Catalysed by 4-oxalocrotonate tautomerase: AK36_4467.
* Toluate => cis-1,2-Dihydroxy-4-methylcyclohexa-3,5-diene-1-carboxylate. Toluate + Oxygen + NADPH + H+ <=> cis-1,2-Dihydroxy-4-methylcyclohexa-3,5-diene-1-carboxylate + NADP+ (R05291, EC 1.14.12.-). Catalysed by benzoate/toluate 1,2-dioxygenase subunit alpha: AK36_5308; benzoate/toluate 1,2-dioxygenase subunit beta: benB; benzoate/toluate 1,2-dioxygenase reductase component: AK36_5310.
* cis-1,2-Dihydroxy-4-methylcyclohexa-3,5-diene-1-carboxylate => 4-Methylcatechol. cis-1,2-Dihydroxy-4-methylcyclohexa-3,5-diene-1-carboxylate + NADP+ <=> 4-Methylcatechol + CO2 + NADPH + H+ (R05293, EC 1.3.1.67). Catalysed by dihydroxycyclohexadiene carboxylate dehydrogenase: AK36_5311.
* 2,3-Dihydroxytoluene => 2-Hydroxy-6-keto-2,4-heptadienoate. 2,3-Dihydroxytoluene + Oxygen <=> 2-Hydroxy-6-keto-2,4-heptadienoate (R04089, EC 1.13.11.2). Catalysed by catechol 2,3-dioxygenase: AK36_5077.

Modules complete in this genome:
* Benzoate degradation, benzoate => catechol / methylbenzoate => methylcatechol (M00551)
